A KEGG organism pathway
Organism: Microbacterium sp. RG1 (Prokaryotes > Bacteria > Actinomycetota > Microbacterium)
Genes are placed on KEGG's reference pathway by orthology. The organism may not use every step.
Only part of this genome's gene assignments is listed here.

Reactions:
- L-Selenocysteine => L-Selenocystathionine. O-Phosphorylhomoserine + L-Selenocysteine <=> L-Selenocystathionine + Orthophosphate (R04944, EC 2.5.1.48). Catalysed by cystathionine gamma-synthase: EHF32_15025.
- L-Selenocystathionine => Selenohomocysteine. L-Selenocystathionine + H2O <=> Selenohomocysteine + Ammonia + Pyruvate (R04941, EC 4.4.1.13). Catalysed by cysteine-S-conjugate beta-lyase: EHF32_04690.
- L-Selenocysteine => L-Selenocystathionine. O-Succinyl-L-homoserine + L-Selenocysteine <=> L-Selenocystathionine + Succinate (R04946, EC 2.5.1.48). Catalysed by cystathionine gamma-synthase: EHF32_15025.

The pathway described above: Selenocompound metabolism - Microbacterium sp. RG1
KEGG pathway mice00450
Class: Metabolism > Metabolism of other amino acids
